AGORA 1.03 Weissella cibaria KACC 11862: Glycolysis/gluconeogenesis
Organism: Weissella cibaria KACC 11862
28 reactions and 36 genes.

reaction | equation | compartment | EC | gene rule | PMID
6-phospho-beta-glucosidase | H2O + Salicin 6-phosphate → 2-(Hydroxymethyl)phenol + D-Glucose 6-phosphate | cytosol | 3.2.1.86 | g.28337.CDS.1618 or g.28337.CDS.1441 or g.28337.CDS.1563 or g.28337.CDS.1125 or g.28337.CDS.1923 or g.28337.CDS.2007 or g.28337.CDS.2013 or g.28337.CDS.1513 | -
alpha-D-Glucose 6-phosphate ketol-isomerase | D-Glucose 6-phosphate ⇌ beta-D-glucose 6-phosphate | cytosol | 5.1.3.15, 5.3.1.9 | g.28337.CDS.156 | -
beta-D-Glucose 6-phosphate ketol-isomerase | beta-D-glucose 6-phosphate ⇌ D-Fructose 6-phosphate | cytosol | 5.3.1.9 | g.28337.CDS.156 | -
Phosphofructokinase | ATP + D-Fructose 6-phosphate → ADP + D-Fructose 1,6-bisphosphate + H+ | cytosol | 2.7.1.11 | g.28337.CDS.1157 or g.28337.CDS.468 | -
Fructose-Bisphosphate Aldolase | D-Fructose 1,6-bisphosphate ⇌ Dihydroxyacetone phosphate + Glyceraldehyde 3-phosphate | cytosol | 4.1.2.13 | - | -
Triose-Phosphate Isomerase | Dihydroxyacetone phosphate ⇌ Glyceraldehyde 3-phosphate | cytosol | 5.3.1.1 | 911104.3.peg.243 or 911104.3.peg.599 | -
Glyceraldehyde-3-Phosphate Dehydrogenase | Glyceraldehyde 3-phosphate + NAD+ + phosphate ⇌ 3-Phospho-D-glyceroyl phosphate + H+ + NADH | cytosol | 1.2.1.12, 1.2.1.59 | 911104.3.peg.16 | -
Diphosphoglyceromutase | 3-Phospho-D-glyceroyl phosphate ⇌ 2,3-bisphosphonato-D-glycerate(5-) + H+ | cytosol | 5.4.2.4 | g.28337.CDS.1777 | -
Phosphoglycerate Kinase | 3-Phospho-D-glycerate + ATP ⇌ 3-Phospho-D-glyceroyl phosphate + ADP | cytosol | 2.7.2.3 | 911104.3.peg.17 | -
Glucose-6-Phosphate Isomerase | D-Glucose 6-phosphate ⇌ D-Fructose 6-phosphate | cytosol | 5.3.1.9 | 911104.3.peg.284 | -
phosphoglucomutase | beta D-Glucose 1-phosphate ⇌ beta-D-glucose 6-phosphate | cytosol | - | g.28337.CDS.34 or g.28337.CDS.34 | -
Phosphoglucomutase | D-Glucose 1-phosphate ⇌ D-Glucose 6-phosphate | cytosol | 5.4.2.2, 5.4.2.5, 5.4.2.8 | g.28337.CDS.34 | -
Salicin 6 phosphate glucohydrolase | H2O + Salicin 6-phosphate → 2-(Hydroxymethyl)phenol + beta-D-glucose 6-phosphate | cytosol | - | (g.28337.CDS.1513 or g.28337.CDS.1441 or g.28337.CDS.1563 or g.28337.CDS.1923 or g.28337.CDS.2007 or g.28337.CDS.2013 or g.28337.CDS.1125 or g.28337.CDS.1618) or (g.28337.CDS.1513 or g.28337.CDS.1923 or g.28337.CDS.2013 or g.28337.CDS.2007 or g.28337.CDS.1125 or g.28337.CDS.1441 or g.28337.CDS.1563 or g.28337.CDS.1618) | -
Arbutin 6-phosphate glucohydrolase | Arbutin 6-phosphate + H2O → D-Glucose 6-phosphate + Hydroquinone | cytosol | 3.2.1.86 | g.28337.CDS.1513 or g.28337.CDS.1618 or g.28337.CDS.1125 or g.28337.CDS.2013 or g.28337.CDS.1923 or g.28337.CDS.2007 or g.28337.CDS.1441 or g.28337.CDS.1563 | -
Arbutin 6-phosphate glucohydrolase | Arbutin 6-phosphate + H2O → beta-D-glucose 6-phosphate + Hydroquinone | cytosol | - | (g.28337.CDS.1513 or g.28337.CDS.1618 or g.28337.CDS.1563 or g.28337.CDS.1441 or g.28337.CDS.2013 or g.28337.CDS.1923 or g.28337.CDS.2007 or g.28337.CDS.1125) or (g.28337.CDS.1618 or g.28337.CDS.1441 or g.28337.CDS.1563 or g.28337.CDS.1125 or g.28337.CDS.2007 or g.28337.CDS.2013 or g.28337.CDS.1923 or g.28337.CDS.1513) | -
alcohol dehydrogenase (ethanol) | ethanol + NAD+ ⇌ acetaldehyde + H+ + NADH | cytosol | 1.1.1.1, 1.1.1.71 | (g.28337.CDS.2004 or g.28337.CDS.206) or (g.28337.CDS.206 or g.28337.CDS.2004) | -
6-phospho-beta-glucosidase | 6-Phospho-beta-D-glucosyl-(1,4)-D-glucose + H2O → D-Glucose 6-phosphate + D-glucose | cytosol | - | (g.28337.CDS.1563 or g.28337.CDS.1441 or g.28337.CDS.2007 or g.28337.CDS.2013 or g.28337.CDS.1923 or g.28337.CDS.1125 or g.28337.CDS.1618 or g.28337.CDS.1513) or (g.28337.CDS.1513 or g.28337.CDS.1563 or g.28337.CDS.1441 or g.28337.CDS.1125 or g.28337.CDS.2007 or g.28337.CDS.2013 or g.28337.CDS.1923 or g.28337.CDS.1618) | -
Hexokinase (D-Glucose:ATP) | ATP + D-glucose → ADP + D-Glucose 6-phosphate + H+ | cytosol | 2.7.1.1, 2.7.1.2 | 911104.3.peg.989 | -
Enolase | D-Glycerate 2-phosphate ⇌ H2O + Phosphoenolpyruvate | cytosol | 4.2.1.11 | 911104.3.peg.240 | -
Pyruvate Kinase | ADP + H+ + Phosphoenolpyruvate → ATP + pyruvate | cytosol | 2.7.1.40 | g.28337.CDS.1433 | -
L-Lactate Dehydrogenase | (S)-lactate + NAD+ ⇌ H+ + NADH + pyruvate | cytosol | 1.1.1.27 | (g.28337.CDS.939 or g.28337.CDS.26 or g.28337.CDS.600 or g.28337.CDS.823) or (g.28337.CDS.823 or g.28337.CDS.26 or g.28337.CDS.600 or g.28337.CDS.939) | -
fructose-1-phosphate kinase | ATP + D-Fructose 1-phosphate → ADP + D-Fructose 1,6-bisphosphate + H+ | cytosol | 2.7.1.56 | 911104.3.peg.1821 | -
glucose-1-phosphate adenylyltransferase | ATP + D-Glucose 1-phosphate + H+ → ADP alpha-D-glucoside(2-) + Diphosphate | cytosol | 2.7.7.27 | (g.28337.CDS.1399 or g.28337.CDS.1319) and unknown gene | -
ATPD-glucose 6-phosphotransferase | ATP + beta D-glucose → ADP + beta-D-glucose 6-phosphate + H+ | cytosol | - | g.28337.CDS.46 | -
pyruvate dehydrogenase (dihydrolipoamide dehydrogenase) | dihydrolipoamide + NAD+ → H+ + lipoamide + NADH | cytosol | - | g.28337.CDS.537 | -
Phosphoenolpyruvate Carboxykinase (GTP) | GTP + Oxaloacetate → CO2 + GDP + Phosphoenolpyruvate | cytosol | - | g.28337.CDS.1345 | -
Phosphofructokinase | ATP + D-Tagatose 6-phosphate → ADP + H+ + D-Tagatose 1,6-biphosphate | cytosol | 2.7.1.11, 2.7.1.144, 2.7.1.56 | (g.28337.CDS.1129 and g.28337.CDS.1129) or (g.28337.CDS.468 or g.28337.CDS.1157) or g.28337.CDS.2039 | -
Phosphoglycerate Mutase | D-Glycerate 2-phosphate ⇌ 3-Phospho-D-glycerate | cytosol | 5.4.2.1, 5.4.2.11, 5.4.2.12 | 911104.3.peg.701 | -